Phenylalanine metabolism in Faecalibacterium sp. CAG:82
Subsystem of 1262898.0 (lanl/friendlyNets), a genome-scale metabolic model of Faecalibacterium sp. CAG:82. It holds 3 reactions and 5 genes.
The model file names no subsystems; reactions are grouped by the subsystem or pathway that their identifiers have in BiGG, VMH, KEGG or MetaCyc, so a group may be only a fragment of its pathway.

reaction | equation | compartment | EC | gene rule | PMID
rxn00171_c0: acetaldehyde:NAD+ oxidoreductase (CoA-acetylating) | Acetaldehyde + NAD + CoA <-> NADH + Acetyl-CoA + H+ | cytosol | 1.2.1.10 | CDC29979.1 | -
rxn00493_c0: L-Phenylalanine:2-oxoglutarate aminotransferase | 2-Oxoglutarate + L-Phenylalanine <-> L-Glutamate + Phenylpyruvate | cytosol | 2.6.1.1, 2.6.1.5, 2.6.1.57 | CDC29633.1 or CDC30739.1 or CDC29633.1 or CDC30925.1 or CDC30973.1 | -
rxn00970_c0: rxn00970 | 2 H2O + NAD + 4-Coumarate -> 4-Hydroxybenzoate + NADH + Acetate + 2 H+ | cytosol | - | - | -

Genes: CDC29979.1, CDC29633.1, CDC30739.1, CDC30925.1, CDC30973.1